curated_model_2017_09_19_15:28:39 (gulermalaria/iPfal17_curation): Alternate Carbon Metabolism
Organism: an organism or community that the file does not name
10 reactions and 9 genes.
The model file names no subsystems; reactions are grouped by the subsystem or pathway that their identifiers have in BiGG, VMH, KEGG or MetaCyc, so a group may be only a fragment of its pathway.

1. glycerol kinase, EC 2.7.1.30
   ATP + Glycerol → ADP + Glycerol 3 phosphate + H  (cytoplasm)
   Genes: PF13_0269

2. Phosphoglucomutase, EC 5.4.2.2, 5.4.2.5, 5.4.2.8
   D Glucose 1 phosphate ⇌ D Glucose 6 phosphate  (cytoplasm)
   Genes: PF10_0122

3. hexokinase, EC 2.7.1.1, 2.7.1.4
   ATP + D_Fructose → ADP + D Fructose 6 phosphate + H  (cytoplasm)
   Genes: PFF1155w

4. Mannose-6-phosphate isomerase, EC 5.3.1.8
   D Mannose 6 phosphate ⇌ D Fructose 6 phosphate  (cytoplasm)
   Genes: MAL8P1_156

5. Phosphomannomutase, EC 5.4.2.8
   D Mannose 1 phosphate ⇌ D Mannose 6 phosphate  (cytoplasm)
   Genes: PF10_0169

6. Deoxyribose-phosphate aldolase, EC 4.1.2.4
   2 Deoxy D ribose 5 phosphate → Acetaldehyde + Glyceraldehyde 3 phosphate  (cytoplasm)
   Genes: PF10_0210

7. Ribose 1-phosphokinase
   ATP + alpha D Ribose 1 phosphate → ADP + H + D Ribose 1 5 bisphosphate  (cytoplasm)

8. gluconokinase, EC 2.7.1.12
   ATP + D_Gluconate → 6 Phospho D gluconate + ADP + H  (cytoplasm)
   Genes: PF13_0269

9. Acetate-CoA ligase (ADP-forming), EC 6.2.1.13
   Acetate + ATP + Coenzyme_A → Acetyl_CoA + ADP + Phosphate  (cytoplasm)
   Genes: PF14_0357

10. Phosphofructokinase, EC 2.7.1.11, 2.7.1.144, 2.7.1.56
   ATP + D Tagatose 6 phosphate → ADP + H + D Tagatose 1 6 biphosphate  (cytoplasm)
   Genes: PF11_0294 or PFI0755c